One subsystem of Path2Models BMID000000141584, a genome-scale metabolic model of Bacillus thuringiensis subsp. finitimus (strain YBT-020): 2 reactions and 2 genes.
The model assigns no subsystems; reactions are grouped by the KEGG pathway of their KEGG reaction, so a group may be only a fragment of its pathway. Arrows are two-way because the pipeline did not curate directions.

1. Penicillin amidohydrolase, EC 3.5.1.11
   H2O + penicillin <-> 6-aminopenicillanic acid zwitterion + fatty acid anion  (intracellular)
   Genes: YBT020_16150

2. Penicillin hydrolase, EC 3.5.2.6
   H2O + penicillin <-> penicilloic acid  (intracellular)
   Genes: YBT020_12650

Subsystem: Penicillin and cephalosporin biosynthesis